GCA_003086375-draft (mjrimon/Sulfolobus-panGEM): NAD de novo biosynthesis III
Organism: an organism or community that the file does not name
3 reactions and 2 genes.

- ATP + Nicotinamide ribonucleotide <=> NAD + PPi in the cytosol. ATP:nicotinamide-nucleotide adenylyltransferase (EC 2.7.7.1), encoded by PVU70639.1.
- H+ + PRPP + Quinolinate => CO2 + PPi + Nicotinate ribonucleotide in the cytosol. Nicotinate-nucleotide:pyrophosphate phosphoribosyltransferase (carboxylating) (EC 2.4.2.19), encoded by PVU70845.1.
- ATP + Nicotinate ribonucleotide <=> PPi + Deamido-NAD in the cytosol. ATP:nicotinamide-nucleotide adenylyltransferase (EC 2.7.7.1), encoded by PVU70639.1.

Genes: PVU70639.1, PVU70845.1